m_model (jdtibochab/coralme-models): Porphyrin and Chlorophyll Metabolism
Organism: an organism or community that the file does not name
14 reactions and 8 genes.

1. Glutamyl-tRNA reductase, EC 1.2.1.70
   NADPH + H+ + L-Glutamyl-tRNA(Glu) -> NADP+ + L-Glutamate 1-semialdehyde + TRNA (Glu)  (cytosol)

2. Glutamate-1-semialdehyde aminotransferase, EC 5.4.3.8
   L-Glutamate 1-semialdehyde -> 5-Amino-4-oxopentanoate  (cytosol)
   Genes: B488_RS00750

3. Porphobilinogen synthase, EC 4.2.1.24
   2 5-Amino-4-oxopentanoate -> Porphobilinogen + 2 H2O + H+  (cytosol)
   Genes: B488_RS01755

4. Hydroxymethylbilane synthase, EC 2.5.1.61, 4.3.1.8
   4 Porphobilinogen + H2O -> Hydroxymethylbilane + 4 Ammonium  (cytosol)
   Genes: B488_RS03650

5. Uroporphyrinogen-III synthase, EC 4.2.1.75
   Hydroxymethylbilane -> H2O + Uroporphyrinogen III  (cytosol)

6. Uroporphyrinogen methyltransferase, EC 2.1.1.107
   2 S-Adenosyl-L-methionine + Uroporphyrinogen III -> Dihydrosirohydrochlorin + 2 S-Adenosyl-L-homocysteine + H+  (cytosol)

7. Sirohydrochlorin dehydrogenase (NAD), EC 1.3.1.76
   Dihydrosirohydrochlorin + NAD+ -> NADH + H+ + Sirohydrochlorin  (cytosol)

8. Sirohydrochlorin ferrochelatase, EC 4.99.1.4
   Fe2+ + Sirohydrochlorin -> Siroheme + 3 H+  (cytosol)
   Genes: B488_RS04610

9. Uroporphyrinogen decarboxylase (uroporphyrinogen III), EC 4.1.1.37
   Uroporphyrinogen III + 4 H+ -> 4 CO2 + Coproporphyrinogen III  (cytosol)
   Genes: B488_RS06735

10. Coproporphyrinogen oxidase (O2 required), EC 1.3.3.3
   O2 + Coproporphyrinogen III + 2 H+ -> 2 H2O + Protoporphyrinogen IX + 2 CO2  (cytosol)
   Genes: B488_RS04025

11. Protoporphyrinogen oxidase (aerobic), EC 1.3.3.4
   Protoporphyrinogen IX + 1.5 O2 -> Protoporphyrin + 3 H2O  (cytosol)
   Genes: B488_RS04025

12. Ferrochelatase, EC 4.99.1.1
   Fe2+ + Protoporphyrin -> 2 H+ + Protoheme  (cytosol)
   Genes: B488_RS00740

13. Heme O synthase, EC 2.5.1.-
   H2O + Farnesyl diphosphate + Protoheme -> Heme O + Diphosphate  (cytosol)
   Genes: B488_RS01100

14. Uroporphyrinogen decarboxylase (uroporphyrinogen I), EC 4.1.1.37
   Uroporphyrinogen I + 4 H+ -> Coproporphyrinogen I + 4 CO2  (cytosol)
   Genes: B488_RS06735